Methane metabolism in Stenotrophomonas maltophilia RR 10
Subsystem of AGORA2 Stenotrophomonas maltophilia RR 10, a genome-scale metabolic model of Stenotrophomonas maltophilia RR 10, version 2.01. It holds 5 reactions and 8 genes.

1. 6-phospho-3-hexuloisomerase, EC 5.3.1.27
   D-arabino-6-Phospho-hex-3-ulose <-> D-Fructose 6-phosphate  (cytosol)
   Genes: WP_019337063.1 or WP_019337712.1 or STMAL_RS0111460

2. alpha,beta-Dihydroxyethyl-TPP:formaldehyde glycolaldehydetransferase
   alpha,beta-Dihydroxyethyl-ThDP + formaldehyde <-> glycerone + proton + Thiamine diphosphate  (cytosol)
   Genes: WP_043451656.1

3. D-Xylulose-5-phosphate:formaldehyde glycolaldehydetransferase
   formaldehyde + D-xylulose 5-phosphate(2-) <-> glycerone + Glyceraldehyde 3-phosphate  (cytosol)
   Genes: WP_043451656.1

4. formaldehyde dehydrogenase, EC 1.1.1, 1.1.1.284
   hydroxymethylglutathione + Nicotinamide adenine dinucleotide <-> S-formylglutathionate(1-) + proton + Nicotinamide adenine dinucleotide - reduced  (cytosol)
   Genes: STMAL_RS0115485 or WP_019338847.1 or STMAL_RS0101635

5. S-(hydroxymethyl)glutathione:NADP+ oxidoreductase, EC 1.1.1.284
   S-(hydroxymethyl)glutathione(1-) + Nicotinamide adenine dinucleotide phosphate <-> S-formylglutathionate(1-) + proton + Nicotinamide adenine dinucleotide phosphate - reduced  (cytosol)
   Genes: WP_029550776.1 or (STMAL_RS0101635 or STMAL_RS0115485 or WP_019338847.1)

Genes: WP_019337063.1, WP_019337712.1, STMAL_RS0111460, WP_043451656.1, STMAL_RS0115485, WP_019338847.1, STMAL_RS0101635, WP_029550776.1